Gut microbiome atlas model msp_0256: Ubiquinone and other terpenoid-quinone biosynthesis
Organism: Bacteroides sp. CAG:462 & sp. Marseille-P3684 (metagenomic species pangenome msp_0256)
15 reactions.
The model file names no subsystems; reactions are grouped by the subsystem or pathway that their identifiers have in BiGG, VMH, KEGG or MetaCyc, so a group may be only a fragment of its pathway.

reaction | equation | compartment | EC | gene rule | PMID
L-Tyrosine:2-oxoglutarate aminotransferase | 2-Oxoglutarate + L-Tyrosine <=> L-Glutamate + p-hydroxyphenylpyruvate | cytosol | 2.6.1.1, 2.6.1.1, 2.6.1.9, 2.6.1.5, 2.6.1.57, 2.6.1.9 | - | -
Chorismate hydroxymutase | Chorismate <=> Isochorismate | cytosol | 5.4.4.2, 5.4.99.6 | - | -
2-succinyl-5-enolpyruvyl-6-hydroxy-3-cyclohexene-1-carboxylate | 2-Oxoglutarate + H+ + Isochorismate => CO2 + 2-Succinyl-5-enolpyruvyl-6-hydroxy-3-cyclohexene-1-carboxylate | cytosol | 2.2.1.9 | - | -
2-succinyl-6-hydroxy-2,4-cyclohexadiene-1-carboxylate synthase | 2-Succinyl-5-enolpyruvyl-6-hydroxy-3-cyclohexene-1-carboxylate => Pyruvate + SHCHC | cytosol | 4.2.99.20 | - | -
O-succinylbenzoate-CoA synthase | SHCHC => H2O + Succinylbenzoate | cytosol | 4.2.1.-, 4.2.1.113 | - | -
O-Succinylbenzoate:CoA ligase (AMP-forming) | ATP + CoA + H+ + Succinylbenzoate => PPi + AMP + Succinylbenzoyl-CoA | cytosol | 6.2.1.26 | - | -
rxn05024 | H+ + Succinylbenzoyl-CoA => H2O + 1,4-Dihydroxy-2-naphthoyl-CoA | cytosol | 4.1.3.36 | - | -
rxn05023 | H2O + 1,4-Dihydroxy-2-naphthoyl-CoA => CoA + H+ + 1-4-Dihydroxy-2-naphthoate | cytosol | 3.1.2.- | - | -
rxn04673 | 1-4-Dihydroxy-2-naphthoate + Phytyl diphosphate => CO2 + PPi + H+ + Demethylphylloquinone | cytosol | 2.5.1.- | - | -
rxn04674 | S-Adenosyl-L-methionine + Demethylphylloquinone => S-Adenosyl-homocysteine + H+ + Vitamin K1 | cytosol | 2.1.1.- | - | -
3-demethylubiquinone-9 3-o-methyltransferase | S-Adenosyl-L-methionine + 2-Octaprenyl-3-methyl-5-hydroxy-6-methoxy-1,4-benzoquinone <=> S-Adenosyl-homocysteine + Ubiquinone-8 | cytosol | 2.1.1.64 | - | -
S-adenosyl-L-methionine:3-polyprenylcatechol 1-O-methyltransferase | S-Adenosyl-L-methionine + 3-Polyprenylcatechol <=> S-Adenosyl-homocysteine + 2-Polyprenyl-6-methoxyphenol | cytosol | 2.1.1.- | - | -
2-octaprenyl-6-hydroxyphenol methylase | S-Adenosyl-L-methionine + 2-Octaprenyl-6-hydroxyphenol => S-Adenosyl-homocysteine + H+ + 2-Octaprenyl-6-methoxyphenol | cytosol | 2.1.1.64 | - | -
rxn03397 | S-Adenosyl-L-methionine + 2-Octaprenyl-6-methoxy-1,4-benzoquinone => S-Adenosyl-homocysteine + H+ + 2-Octaprenyl-3-methyl-6-methoxy-1,4-benzoquinone | cytosol | 2.1.1.- | - | -
s-adenosylmethione:2-demethylmenaquinol methyltransferase | S-Adenosyl-L-methionine + H+ + 2dmmq7 => S-Adenosyl-homocysteine + mql7 | cytosol | 2.1.1.- | - | -